AGORA2 Escherichia coli DEC6D: Xenobiotics metabolism
Organism: Escherichia coli DEC6D
37 reactions and 41 genes.

1. 2-Aryl-2-methylmalonate carboxy-lyase
   2-Aryl-2-methylmalonate + proton <=> 2-Arylpropionate + Carbon dioxide  (cytosol)
   Genes: WP_001283490.1 or BC03_RS09670

2. alcophosphamide:NAD+ oxidoreductase
   Aldophosphamide + proton + Nicotinamide adenine dinucleotide - reduced <=> Alcophosphamide + Nicotinamide adenine dinucleotide  (cytosol)
   Genes: BC03_RS14490 or WP_001423293.1 or BC03_RS15560 or WP_001058802.1 or BC03_RS19935 or BC03_RS00495 or BC03_RS03815 or WP_000741518.1

3. 2-carboxybenzaldehyde dehydrogenase
   Water + Nicotinamide adenine dinucleotide + o-Formylbenzoic acid <=> 2 proton + Nicotinamide adenine dinucleotide - reduced + Phthalate  (cytosol)
   Genes: BC03_RS04545 or WP_000799956.1

4. Cyclohexylamine:oxygen oxidoreductase (deaminating)
   Cyclohexylamine + Water + O2 => Cyclohexanone + Hydrogen peroxide + Ammonium  (cytosol)
   Genes: BC03_RS08715 or WP_001094491.1

5. (1-Hydroxycyclohexan-1-yl)acetyl-CoA cyclohexanone-lyase
   (1-Hydroxycyclohexan-1-yl)acetyl-CoA <=> Acetyl-CoA + Cyclohexanone + proton  (cytosol)
   Genes: WP_001013499.1 or BC03_RS19795

6. cis-3-Chloro-2-propene-1-ol:NAD+ oxidoreductase
   cis-3-Chloro-2-propene-1-ol + Nicotinamide adenine dinucleotide <=> cis-3-Chloroallyl aldehyde + proton + Nicotinamide adenine dinucleotide - reduced  (cytosol)
   Genes: WP_000741518.1 or BC03_RS03815 or BC03_RS00495 or BC03_RS14490 or BC03_RS19935 or WP_001058802.1 or BC03_RS15560 or WP_001423293.1

7. Cephalosporin-C acetylhdrolase
   Cephalosporin C + Water <=> Acetate + Deacetylcephalosporin C + proton  (cytosol)
   Genes: WP_001336442.1

8. Malonyl-CoA:3,4-dichloroaniline N-malonyltransferase
   3,4-Dichloroaniline + Malonyl-CoA <=> N-(3,4-Dichlorophenyl)-malonamate + Coenzyme A  (cytosol)
   Genes: BC03_RS14555 or WP_000187925.1

9. Dichloromethane chloride-lyase (chloride-hydrolysing)
   Dichloromethane + Water <=> 2 Hydrochloric Acid + formaldehyde  (cytosol)
   Genes: BC03_RS02765 or BC03_RS06300 or WP_000281668.1

10. formaldehyde:NAD+ oxidoreductase (mycothiol-formylating)
   formaldehyde + Mycothiol + Nicotinamide adenine dinucleotide <=> proton + Nicotinamide adenine dinucleotide - reduced + S-Formylmycothiol  (cytosol)
   Genes: BC03_RS04545 or WP_000799956.1

11. 5,6-dihydro-5-fluorouracil amidohydrolase
   5,6-Dihydro-5-fluorouracil + Water <=> alpha-Fluoro-beta-ureidopropionic acid + proton  (cytosol)
   Genes: BC03_RS01045

12. 5-deoxy-5-fluorocytidine aminohydrolase
   5-Deoxy-5-fluorocytidine + Water + proton <=> 5-Deoxy-5-fluorouridine + Ammonium  (cytosol)
   Genes: BC03_RS18805

13. N-Formimino-L-aspartate iminohydrolase
   Water + N-Formimino-L-aspartate <=> N-Formyl-L-aspartate + Ammonium  (cytosol)
   Genes: BC03_RS18870

14. ATP:5-fluorodeoxyuridine 5-phosphotransferase
   5-Fluorodeoxyuridine + ATP <=> 5-Fluorodeoxyuridine monophosphate + ADP  (cytosol)
   Genes: WP_001173676.1

15. ATP:5-fluorouridine 5-phosphotransferase
   5-Fluorouridine + ATP <=> 5-Fluorouridine monophosphate + ADP  (cytosol)
   Genes: BC03_RS07615 or WP_000808392.1

16. 5-fluorouridine monophosphate:diphosphate phospho-alpha-D-ribosyl-transferase
   5-Fluorouracil + proton + 5-Phospho-alpha-D-ribose 1-diphosphate <=> 5-Fluorouridine monophosphate + Diphosphate  (cytosol)
   Genes: WP_000334220.1 or BC03_RS09910

17. ATP:guanidinoethyyl-methyl-phosphate phosphotransferase
   ATP + Guanidinoethyl methyl phosphate <=> ADP + proton + N-Phosphoguanidinoethyl methyl phosphate  (cytosol)
   Genes: BC03_RS09085 or WP_000529576.1

18. 4-Hydroxybenzoylformate carboxy-lyase
   4-Hydroxybenzoylformate + proton <=> 4-Hydroxybenzaldehyde (iJN746) + Carbon dioxide  (cytosol)
   Genes: BC03_RS12775

19. Trichloroethanol:NAD+ Oxidoreductase, EC 1.1.1.1
   Chloral Hydrate + proton + Nicotinamide adenine dinucleotide - reduced => Trichloroethanol + Water + Nicotinamide adenine dinucleotide  (cytosol)
   Genes: BC03_RS03815 or WP_000741518.1 or BC03_RS00495 or BC03_RS19935 or WP_001058802.1 or BC03_RS15560 or WP_001423293.1 or BC03_RS14490

20. 4-Hydroxymethylsalicylaldehyde: NAD+ Oxidoreductase
   2-Hydroxy-4-hydroxymethyl-benzaldehyde + Water + Nicotinamide adenine dinucleotide <=> 4-Hydroxymethylsalicylate + 2 proton + Nicotinamide adenine dinucleotide - reduced  (cytosol)
   Genes: BC03_RS04545 or WP_000799956.1

21. 1-Hydroxy-2-naphthaldehyde: NAD+ Oxidoreductase
   1-Hydroxy-2-naphthaldehyde + Water + Nicotinamide adenine dinucleotide <=> 1-Hydroxy-2-naphthoate + 2 proton + Nicotinamide adenine dinucleotide - reduced  (cytosol)
   Genes: WP_000799956.1 or BC03_RS04545

22. 2-hydroxy-6-oxocyclohexane-1-carbonyl-CoA hydrolase (decyclizing)
   6-Oxo-2-hydroxycyclohexane-1-carboxyl-CoA + Water <=> 3-Hydroxypimelyl-CoA + proton  (cytosol)
   Genes: BC03_RS19780 or BC03_RS10690

23. 4-hydroxy-5-phenyltetrahydro-1,3-oxazin-2-one:NAD+ oxidoreductase
   4-Hydroxy-5-phenyltetrahydro-1,3-oxazin-2-one + Nicotinamide adenine dinucleotide <=> 5-Phenyl-1,3-oxazinane-2,4-dione + proton + Nicotinamide adenine dinucleotide - reduced  (cytosol)
   Genes: BC03_RS00495 or WP_000741518.1 or BC03_RS03815 or BC03_RS14490 or WP_001423293.1 or BC03_RS15560 or WP_001058802.1 or BC03_RS19935

24. 3-Isopropylbut-3-enoyl-CoA thioesterase
   3-Isopropylbut-3-enoyl-CoA + Water <=> 3-Isopropylbut-3-enoic acid + Coenzyme A + 2 proton  (cytosol)
   Genes: BC03_RS10690 or BC03_RS19780

25. 2-Ketocyclohexane-1-carboxyl-CoA Hydrolase
   2-Oxocyclohexane-1-carbonyl-CoA + Water <=> 2 proton + Pimeloyl-CoA  (cytosol)
   Genes: BC03_RS19780 or BC03_RS10690

26. ATP:5-methyldeoxycytidine-5-phosphate phosphotransferase
   ATP + Deoxy-5-methylcytidylate <=> 5-Methyldeoxycytidine diphosphate + ADP  (cytosol)
   Genes: WP_000224573.1

27. 3-Methylsalicylaldehyde: NAD+ Oxidoreductase
   Water + 2-Hydroxy-3-methylbenzaldehyde + Nicotinamide adenine dinucleotide <=> 3-Methylsalicylate + 2 proton + Nicotinamide adenine dinucleotide - reduced  (cytosol)
   Genes: BC03_RS04545 or WP_000799956.1

28. 6-mercaptopurin:oxygen oxidoreductase
   Thiopurine + 2 Water + 2 O2 => 6-Thiourate + 2 Hydrogen peroxide  (cytosol)
   Genes: WP_001423111.1

29. 1-Naphthaldehyde: NAD+ Oxidoreductase
   1-Naphthaldehyde + Water + Nicotinamide adenine dinucleotide <=> alpha-Naphthoic acid + 2 proton + Nicotinamide adenine dinucleotide - reduced  (cytosol)
   Genes: BC03_RS04545 or WP_000799956.1

30. 2-Naphthaldehyde: NAD+ Oxidoreductase
   2-Naphthaldehyde + Water + Nicotinamide adenine dinucleotide <=> beta-Naphthoic acid + 2 proton + Nicotinamide adenine dinucleotide - reduced  (cytosol)
   Genes: WP_000799956.1 or BC03_RS04545

31. Penicillin hydrolase
   Water + Penicillin <=> proton + Penicilloic acid  (cytosol)
   Genes: BC03_RS01045

32. Pentanamide amidohydrolase
   Water + Pentanamide <=> Valeric Acid + Ammonium  (cytosol)
   Genes: WP_000912724.1

33. Penicillin G Hydrolase
   Water + Penicillin G => Benzylpenicilloic acid + proton  (cytosol)
   Genes: BC03_RS01045

34. 2-phenyl-1,3-propanediol monocarbamate:NAD+ oxidoreductase
   2-Phenyl-1,3-propanediol monocarbamate + Nicotinamide adenine dinucleotide <=> 3-Carbamoyl-2-phenylpropionaldehyde + proton + Nicotinamide adenine dinucleotide - reduced  (cytosol)
   Genes: BC03_RS14490 or WP_001058802.1 or BC03_RS19935 or BC03_RS15560 or WP_001423293.1 or BC03_RS03815 or WP_000741518.1 or BC03_RS00495

35. trans-3-Chloro-2-propene-1-ol:NAD+ oxidoreductase
   Nicotinamide adenine dinucleotide + trans-3-Chloro-2-propene-1-ol <=> proton + Nicotinamide adenine dinucleotide - reduced + trans-3-Chloroallyl aldehyde  (cytosol)
   Genes: BC03_RS00495 or BC03_RS03815 or WP_000741518.1 or BC03_RS14490 or BC03_RS15560 or WP_001423293.1 or BC03_RS19935 or WP_001058802.1

36. 6-thioinosine 5-monophosphate:NAD+ oxidoreductase
   6-Thioinosine 5-monophosphate + Water + Nicotinamide adenine dinucleotide <=> 6-Thioxanthine 5-monophosphate + proton + Nicotinamide adenine dinucleotide - reduced  (cytosol)
   Genes: WP_001299507.1

37. ATP:viomycin O-phosphotransferase
   ATP + Viomycin <=> ADP + proton + O-Phosphoviomycin  (cytosol)
   Genes: BC03_RS01585 or WP_000002907.1